One subsystem of AGORA2 Enterococcus faecium H17575, a genome-scale metabolic model of Enterococcus faecium H17575, version 2.01: 8 reactions and 8 genes.

1. aspartate-semialdehyde dehydrogenase, EC 1.2.1.11
   L-Aspartate 4-semialdehyde + Nicotinamide adenine dinucleotide phosphate + hydrogenphosphate ⇌ 4-Phospho-L-aspartate + proton + Nicotinamide adenine dinucleotide phosphate - reduced  (cytosol)
   Genes: 1157446.3.2398_2.peg
   MetaNetX MNXR832

2. aspartate kinase, EC 2.7.2.4
   L-aspartate + ATP ⇌ 4-Phospho-L-aspartate + ADP  (cytosol)
   Genes: 1157446.3.2397.peg
   MetaNetX MNXR861

3. glycine cleavage complex, EC 2.1.2.10
   S-Aminomethyldihydrolipoylprotein + 5,6,7,8-Tetrahydrofolate → Dihydrolipolprotein + 5,10-Methylenetetrahydrofolate + Ammonium  (cytosol)
   Genes: unknown gene and SIA_RS14085
   MetaNetX MNXR82977

4. glycine-cleavage complex, EC 1.8.1.4
   Dihydrolipolprotein + Nicotinamide adenine dinucleotide → proton + Lipoylprotein + Nicotinamide adenine dinucleotide - reduced  (cytosol)
   Genes: (unknown gene and SIA_RS14085) or (unknown gene and SIA_RS14085 and unknown gene)
   MetaNetX MNXR2572

5. Glycine Hydroxymethyltransferase, Reversible, EC 2.1.2.1
   L-serine + 5,6,7,8-Tetrahydrofolate ⇌ Glycine + Water + 5,10-Methylenetetrahydrofolate  (cytosol)
   Genes: 1157446.3.679.peg
   Rhea 15484; KEGG R00945; MetaNetX MNXR100142

6. glycine C-acetyltransferase, EC 2.3.1.29
   Acetyl-CoA + Glycine ⇌ L-2-amino-3-oxobutanoic acid + Coenzyme A  (cytosol)
   Genes: 1157446.3.1363_4.peg
   MetaNetX MNXR69171

7. 3-Phospho-D-glycerateNAD+ 2-oxidoreductase, EC 1.1.1.95
   3-Phospho-D-glycerate + Nicotinamide adenine dinucleotide ⇌ 3-phosphonatooxypyruvate(3-) + proton + Nicotinamide adenine dinucleotide - reduced  (cytosol)
   Genes: 1157446.3.1829.peg or 1157446.3.641.peg
   MetaNetX MNXR4184

8. L-threonine dehydrogenase, EC 1.1.1.103
   Nicotinamide adenine dinucleotide + L-threonine → L-2-amino-3-oxobutanoic acid + proton + Nicotinamide adenine dinucleotide - reduced  (cytosol)
   Genes: 1157446.3.1362.peg
   MetaNetX MNXR69968

Subsystem: Glycine, serine, alanine, and threonine metabolism